Nostoc-punctiforme (paromita98/RECONSTRUCTION-OF-GENOME-SCALE-METABOLIC-MODEL): L-methionine degradation II
Organism: Nostoc punctiforme
4 reactions and 1 gene.

1. L-methionine methanethiol-lyase (deaminating;2-oxobutanoate-forming), EC 4.4.1.11
   H2O + L-Methionine → NH3 + MTTL + 2-Oxobutyrate  (cytosol)
   Genes: NC_010628_1_7942964_7941672

2. Selenomethionine methanethiol-lyase (deaminating), EC 4.4.1.11
   H2O + Selenomethionine ⇌ NH3 + 2-Oxobutyrate + Methaneselenol  (cytosol)
   Genes: NC_010628_1_7942964_7941672

3. L-methionine methanethiol-lyase, EC 4.4.1.11
   L-Methionine ⇌ MTTL + 2-Aminobut-2-enoate  (cytosol)
   Genes: NC_010628_1_7942964_7941672

4. 2-Aminobut-2-enoate aminohydrolase (spontaneous), EC 4.4.1.2
   H2O + 2-Aminobut-2-enoate → NH3 + 2-Oxobutyrate  (cytosol)
   Genes: NC_010628_1_7942964_7941672